Tyrosine metabolism in an organism that the file does not name
Subsystem of ecModel_batch (Yeast-Species-GEMs, ec_yHMPu5000034710_Kluyveromyces_dobzhanskii_GEM), a genome-scale metabolic model of an organism that the file does not name. It holds 44 reactions and 18 genes.

reaction | equation | compartment | EC | gene rule | PMID
r_0165: mitochondrial alcohol dehydrogenase | acetaldehyde + H+ + NADH → ethanol + NAD | mitochondrion | 1.1.1.1 | ADH3 | -
r_0167: aldehyde dehydrogenase (2-methylbutanol, NAD) | 2-methylbutanal + H+ + NADH → 2-methylbutanol + NAD | mitochondrion | 1.1.1.1 | ADH3 | -
r_0170: aldehyde dehydrogenase (2-phenylethanol, NAD) | H+ + NADH + phenylacetaldehyde → 2-phenylethanol + NAD | mitochondrion | 1.1.1.1 | ADH3 | -
r_0172: aldehyde dehydrogenase (3-aminopropanal, NAD) | 3-aminopropanal + H2O + NAD → beta-alanine + 2 H+ + NADH | cytoplasm | 1.2.1.3 | HFD1 or ALD3 or ALD2 | -
r_0180: aldehyde dehydrogenase (isoamyl alcohol, NAD) | 3-methylbutanal + H+ + NADH → isoamylol + NAD | mitochondrion | 1.1.1.1 | ADH3 | -
r_0183: aldehyde dehydrogenase (isobutyl alcohol, NAD) | H+ + isobutyraldehyde + NADH → isobutanol + NAD | mitochondrion | 1.1.1.1 | ADH3 | -
r_0185: aldehyde dehydrogenase (phenylacetaldehyde, NAD) | H2O + NAD + phenylacetaldehyde → 2 H+ + NADH + phenylacetic acid | cytoplasm | 1.2.1.3 | ALD3 or ALD2 | -
r_0187: aldehyde dehydrogenase (tryptophol, NAD) | H+ + indol-3-ylacetaldehyde + NADH → NAD + tryptophol | mitochondrion | 1.1.1.1 | ADH3 | -
r_1023: succinate-semialdehyde dehydrogenase (NADP) | H2O + NADP(+) + succinic semialdehyde → 2 H+ + NADPH + succinate | cytoplasm | 1.2.1.16 | UGA2 | -
r_0166No1: aldehyde dehydrogenase (2-methylbutanol, NAD) (No1) | 2-methylbutanal + H+ + NADH + 8.0515e-06 prot_A0A0A8L6F5 → 2-methylbutanol + NAD | cytoplasm | - | SFA1 | -
r_0169No1: aldehyde dehydrogenase (2-phenylethanol, NAD) (No1) | H+ + NADH + phenylacetaldehyde + 8.0515e-06 prot_A0A0A8L6F5 → 2-phenylethanol + NAD | cytoplasm | - | SFA1 | -
r_0179No1: aldehyde dehydrogenase (isoamyl alcohol, NAD) (No1) | 3-methylbutanal + H+ + NADH + 8.0515e-06 prot_A0A0A8L6F5 → isoamylol + NAD | cytoplasm | - | SFA1 | -
r_0182No1: aldehyde dehydrogenase (isobutyl alcohol, NAD) (No1) | H+ + isobutyraldehyde + NADH + 8.0515e-06 prot_A0A0A8L6F5 → isobutanol + NAD | cytoplasm | - | SFA1 | -
r_0186No1: aldehyde dehydrogenase (tryptophol, NAD) (No1) | H+ + indol-3-ylacetaldehyde + NADH + 8.0515e-06 prot_A0A0A8L6F5 → NAD + tryptophol | cytoplasm | - | SFA1 | -
r_0443No1: formaldehyde dehydrogenase (No1) | formaldehyde + glutathione + NAD + 3.1458e-06 prot_A0A0A8L6F5 → H+ + NADH + S-formylglutathione | cytoplasm | - | SFA1 | -
r_0018: 2-aminoadipate transaminase | 2-oxoadipic acid + L-glutamate → 2-oxoglutarate + L-2-aminoadipate | cytoplasm | 2.6.1.39, 2.6.1.57, 2.6.1.7 | YER152C or ARO8 or BNA3 | -
r_0681: L-erythro-4-hydroxyglutamate:2-oxoglutarate aminotransferase | 2-oxoglutarate + erythro-4-hydroxy-L-glutamic acid → 4-hydroxy-2-oxoglutarate + L-glutamate | cytoplasm | 2.6.1.1 | AAT2 | -
r_0538: histidinol-phosphate transaminase | 3-(imidazol-4-yl)-2-oxopropyl dihydrogen phosphate + L-glutamate → 2-oxoglutarate + L-histidinol phosphate | cytoplasm | 2.6.1.9 | HIS5 | -
r_0851: phenylalanine transaminase | 2-oxoglutarate + L-phenylalanine → keto-phenylpyruvate + L-glutamate | cytoplasm | 2.6.1.39, 2.6.1.57 | ARO8 | -
r_2118: tryptophan transaminase | keto-phenylpyruvate + L-tryptophan → indole-3-pyruvate + L-phenylalanine | cytoplasm | 2.6.1.57, 2.6.1.7 | ARO9 | -
r_2117: phenylalanine transaminase | L-phenylalanine + pyruvate → keto-phenylpyruvate + L-alanine | cytoplasm | 2.6.1.57, 2.6.1.7 | ARO9 | -
r_0851_REV: phenylalanine transaminase (reversible) | keto-phenylpyruvate + L-glutamate → 2-oxoglutarate + L-phenylalanine | cytoplasm | 2.6.1.39, 2.6.1.57 | ARO8 | -
r_1056: tryptophan transaminase | 2-oxoglutarate + L-tryptophan → indole-3-pyruvate + L-glutamate | cytoplasm | 2.6.1.39, 2.6.1.57 | ARO8 | -
r_1063: tyrosine transaminase | 3-(4-hydroxyphenyl)pyruvate + L-glutamate → 2-oxoglutarate + L-tyrosine | cytoplasm | 2.6.1.39, 2.6.1.57 | ARO8 | -
r_0018_REV: 2-aminoadipate transaminase (reversible) | 2-oxoglutarate + L-2-aminoadipate → 2-oxoadipic acid + L-glutamate | cytoplasm | 2.6.1.39, 2.6.1.57, 2.6.1.7 | YER152C or ARO8 or BNA3 | -
arm_r_0216_REV: aspartate transaminase (reversible) (arm) | L-glutamate + oxaloacetate → pmet_r_0216_REV | cytoplasm | - | AAT2 or AAT1 | -
r_0216_REVNo1: aspartate transaminase (reversible) (No1) | 4.8393e-07 prot_A0A0A8LBA8 + pmet_r_0216_REV → 2-oxoglutarate + L-aspartate | cytoplasm | - | AAT2 | -
r_1063_REV: tyrosine transaminase (reversible) | 2-oxoglutarate + L-tyrosine → 3-(4-hydroxyphenyl)pyruvate + L-glutamate | cytoplasm | 2.6.1.39, 2.6.1.57 | ARO8 | -
r_2119: tyrosine transaminase | 3-(4-hydroxyphenyl)pyruvate + L-alanine → L-tyrosine + pyruvate | cytoplasm | 2.6.1.57, 2.6.1.7 | ARO9 | -
r_2119_REV: tyrosine transaminase (reversible) | L-tyrosine + pyruvate → 3-(4-hydroxyphenyl)pyruvate + L-alanine | cytoplasm | 2.6.1.57, 2.6.1.7 | ARO9 | -
r_2117_REV: phenylalanine transaminase (reversible) | keto-phenylpyruvate + L-alanine → L-phenylalanine + pyruvate | cytoplasm | 2.6.1.57, 2.6.1.7 | ARO9 | -
arm_r_0216: aspartate transaminase (arm) | 2-oxoglutarate + L-aspartate → pmet_r_0216 | cytoplasm | - | AAT2 or AAT1 | -
r_0216No1: aspartate transaminase (No1) | pmet_r_0216 + 8.6266e-07 prot_A0A0A8LBA8 → L-glutamate + oxaloacetate | cytoplasm | - | AAT2 | -
r_0216No2: aspartate transaminase (No2) | pmet_r_0216 + 8.6266e-07 prot_A0A0A8LCR1 → L-glutamate + oxaloacetate | cytoplasm | - | AAT1 | -
r_0216_REVNo2: aspartate transaminase (reversible) (No2) | 4.8393e-07 prot_A0A0A8LCR1 + pmet_r_0216_REV → 2-oxoglutarate + L-aspartate | cytoplasm | - | AAT1 | -
r_0163: alcohol dehydrogenase (ethanol to acetaldehyde) | ethanol + NAD → acetaldehyde + H+ + NADH | cytoplasm | 1.1.1.1 | ADH2 | -
r_2115: alcohol dehydrogenase, (acetaldehyde to ethanol) | acetaldehyde + H+ + NADH → ethanol + NAD | cytoplasm | 1.1.1.1 | ADH5 or ADH1 | -
r_2116: acetaldehyde dehydrogenase | acetaldehyde + H2O + NAD → acetate + H+ + NADH | cytoplasm | 1.2.1.3 | HFD1 or ALD2 or ALD5 or ALD4 | -
r_0218: aspartate transaminase | 2-oxoglutarate + L-aspartate → L-glutamate + oxaloacetate | peroxisome | 2.6.1.1 | AAT2 | -
r_1065: tyrosine transaminase | 3-(4-hydroxyphenyl)pyruvate + L-glutamate → 2-oxoglutarate + L-tyrosine | peroxisome | 2.6.1.1 | AAT2 | -
r_0683: L-erythro-4-hydroxyglutamate:2-oxoglutarate aminotransferase | 2-oxoglutarate + erythro-4-hydroxy-L-glutamic acid → 4-hydroxy-2-oxoglutarate + L-glutamate | peroxisome | 2.6.1.1 | AAT2 | -
r_0218_REV: aspartate transaminase (reversible) | L-glutamate + oxaloacetate → 2-oxoglutarate + L-aspartate | peroxisome | 2.6.1.1 | AAT2 | -
r_0217No1: aspartate transaminase (No1) | L-glutamate [mitochondrion] + oxaloacetate [mitochondrion] + 4.8393e-07 prot_A0A0A8LCR1 [cytoplasm] → 2-oxoglutarate [mitochondrion] + L-aspartate [mitochondrion] | several | - | AAT1 | -
r_0682No1: L-erythro-4-hydroxyglutamate:2-oxoglutarate aminotransferase (No1) | 2-oxoglutarate [mitochondrion] + erythro-4-hydroxy-L-glutamic acid [mitochondrion] + 8.6266e-07 prot_A0A0A8LCR1 [cytoplasm] → 4-hydroxy-2-oxoglutarate [mitochondrion] + L-glutamate [mitochondrion] | several | - | AAT1 | -